Phosphonate and phosphinate metabolism in an organism or community that the file does not name
Subsystem of Model Exported from COBRA Toolbox (emilpaulitz/PCM), a genome-scale metabolic model of an organism or community that the file does not name. It holds 4 reactions and 3 genes.

1. 1-carboxyvinyl carboxyphosphonate phosphorylmutase (decarboxylating) (R05165_EXP_1)
   1-Carboxyvinyl carboxyphosphonate -> 3-(Hydrohydroxyphosphoryl)pyruvate + CO2, carbon dioxide  (chloroplast)
   Genes: ATCol_0_1G29280
   Note: Evidence and GPR from Uniprot or BRENDA

2. 1-carboxyvinyl carboxyphosphonate phosphorylmutase (decarboxylating) (R05165_EXP_2)
   1-Carboxyvinyl carboxyphosphonate -> 3-(Hydrohydroxyphosphoryl)pyruvate + CO2, carbon dioxide  (chloroplast)
   Genes: ATCol_0_1G67670
   Note: Evidence and GPR from Uniprot or BRENDA

3. 5-phospho-alpha-D-ribose 1,2-cyclic phosphate 2-phosphohydrolase (alpha-D-ribose 1,5-bisphosphate-forming) (R10205)
   H2O, water + alpha-D-Ribose 1,2-cyclic phosphate 5-phosphate -> D-Ribose 1,5-bisphosphate  (chloroplast)
   Note: Evidence and GPR from Uniprot or BRENDA

4. 2-phosphinomethylmalate hydro-lyase [3-phosphinomethylmalate-forming]; (R11408)
   2-Phosphinomethylmalate -> 3-Phosphinomethylmalate  (chloroplast)
   Genes: ATCol_0_2G19020
   Note: Evidence and GPR from Uniprot or BRENDA

Genes: ATCol_0_1G29280, ATCol_0_1G67670, ATCol_0_2G19020